# Cardiolipin Biosynthesis CL(20:5(5Z,8Z,11Z,14Z,17Z)/16:1(9Z)/22:5(4Z,7Z,10Z,13Z,16Z)/18:1(9Z)) (SMP0236712)

Organism: Homo sapiens
Category: Metabolite Pathway / Metabolic

## Reactions among these elements
1. Dihydroxyacetone phosphate + NADH => Glycerol 3-phosphate + NAD; catalyst: Glycerol-3-phosphate dehydrogenase [NAD(+)], cytoplasmic (GPD1)
2. Eicosapentaenoyl-CoA + Glycerol 3-phosphate => Coenzyme A + LysoPA(20:5(5Z,8Z,11Z,14Z,17Z)/0:0); catalyst: Glycerol-3-phosphate acyltransferase (GPAM)

## Proteins
Glycerol-3-phosphate dehydrogenase [NAD(+)], cytoplasmic (GPD1, P21695); 1-Acyl-sn-glycerol-3-phosphate acyltransferase epsilon (AGPAT5, Q9NUQ2); Phosphatidate cytidylyltransferase 2 (CDS2, O95674); CDP-diacylglycerol--glycerol-3-phosphate 3-phosphatidyltransferase, mitochondrial (PGS1, Q32NB8); Phosphatidylglycerophosphatase and protein-tyrosine phosphatase 1 (PTPMT1, Q8WUK0); Cardiolipin synthase (CRLS1, Q9UJA2); Glycerol-3-phosphate acyltransferase

## Genes in the diagram
GPAM

## Metabolites
CDP-DG(22:5(4Z,7Z,10Z,13Z,16Z)/18:1(9Z)); Coenzyme A; Cytidine monophosphate; Cytidine triphosphate; Dihydroxyacetone phosphate; Eicosapentaenoyl-CoA; Glycerol 3-phosphate; Hydrogen Ion; LysoPA(20:5(5Z,8Z,11Z,14Z,17Z)/0:0); NAD; NADH; PA(20:5(5Z,8Z,11Z,14Z,17Z)/16:1(9Z)); Palmitoleyl-CoA; PG(16:0/16:0); Phosphate; Pyrophosphate; Water

## Summary
Cardiolipin (CL) is an important component of the inner mitochondrial membrane where it constitutes about 20% of the total lipid composition. It is essential for the optimal function of numerous enzymes that are involved in mitochondrial energy metabolism (Wikipedia). Cardiolipin biosynthesis occurs mainly in the mitochondria, but there also exists an alternative synthesis route for CDP-diacylglycerol that takes place in the endoplasmic reticulum. This second route may supplement this pathway. All membrane-localized enzymes are coloured dark green in the image. First, dihydroxyacetone phosphate (or glycerone phosphate) from glycolysis is used by the cytosolic enzyme glycerol-3-phosphate dehydrogenase [NAD(+)] to synthesize sn-glycerol 3-phosphate. Second, the mitochondrial outer membrane enzyme glycerol-3-phosphate acyltransferase esterifies an acyl-group to the sn-1 position of sn-glycerol 3-phosphate to form 1-acyl-sn-glycerol 3-phosphate (lysophosphatidic acid or LPA). Third, the enzyme 1-acyl-sn-glycerol-3-phosphate acyltransferase converts LPA into phosphatidic acid (PA or 1,2-diacyl-sn-glycerol 3-phosphate) by esterifying an acyl-group to the sn-2 position of the glycerol backbone. PA is then transferred to the inner mitochondrial membrane to continue cardiolipin synthesis. Fourth, magnesium-dependent phosphatidate cytidylyltransferase catalyzes the conversion of PA into CDP-diacylglycerol. Fifth, CDP-diacylglycerol--glycerol-3-phosphate 3-phosphatidyltransferase synthesizes phosphatidylglycerophosphate (PGP). Sixth, phosphatidylglycerophosphatase and protein-tyrosine phosphatase dephosphorylates PGP to form phosphatidylglycerol (PG). Last, cardiolipin synthase catalyzes the synthesis of cardiolipin by transferring a phosphatidyl group from a second CDP-diacylglycerol to PG. It requires a divalent metal cation cofactor.

## References
PMID 16678169, PMID 21173190, PMID 22409430, PMID 16460752, PMID 24549054, PMID 7772607, PMID 14702039, PMID 17974005